One subsystem of blankName (saracardoso/Metabolic_Models), a genome-scale metabolic model of Homo sapiens: 27 reactions and 21 genes.

1. MAR01440, EC 1.1.1.34
   2 H+ + HMG-CoA + 2 NADPH -> (R)-mevalonate + CoA + 2 NADP+  (cytosol)
   Genes: HMGCR
   Evidence: PMID 10698924, 11108725, 12454262, 3745272, 3883347
   KEGG R02082; MetaNetX MNXR100659, MNXR107304

2. MAR01445, EC 2.7.1.36
   (R)-mevalonate + ATP -> (R)-5-phosphomevalonate + ADP + H+  (cytosol)
   Genes: MVK
   Evidence: PMID 1377680, 14730012, 11108725, 11111075, 12121718, 14730012, 17180682, 7904598
   Rhea 17066, 17065; KEGG R02245; MetaNetX MNXR101495, MNXR124220

3. MAR01448, EC 2.7.4.2
   (R)-5-diphosphomevalonate + ADP <-> (R)-5-phosphomevalonate + ATP  (cytosol)
   Genes: PMVK
   Evidence: PMID 16519518, 14729858, 10191291, 11108725, 12121718, 14729858, 17180682, 8663599
   Rhea 16344, 16341; KEGG R03245; MetaNetX MNXR103043, MNXR124726

4. MAR01454, EC 5.3.3.2
   isopentenyl-pPP -> dimethylallyl-PP  (cytosol)
   Genes: IDI1 or IDI2
   Evidence: PMID 8806705, 11108725, 12121718, 17180682, 8806705
   KEGG R01123; MetaNetX MNXR100796 Closed in the default model.

5. MAR01465, EC 2.5.1.21
   PPi + presqualene-PP <-> 2 farnesyl-PP  (cytosol)
   Genes: FDFT1
   Evidence: PMID 10896663, 11108725, 1527001, 17180682, 7864626, 8509416
   KEGG R00702; MetaNetX MNXR103264

6. MAR01467, EC 2.5.1.21
   H+ + NADPH + presqualene-PP -> NADP+ + PPi + squalene  (cytosol)
   Genes: FDFT1
   Evidence: PMID 10896663, 10449533, 1527001, 7864626, 8509416
   KEGG R02872; MetaNetX MNXR104539

7. MAR01470, EC 1.14.13.132
   H+ + NADPH + O2 + squalene -> H2O + NADP+ + squalene 2,3-oxide  (cytosol)
   Genes: SQLE
   Evidence: PMID 10666321, 10484604, 10666321, 11108725, 7946524, 8993542
   KEGG R02874; MetaNetX MNXR104447

8. MAR01473, EC 5.4.99.7
   squalene 2,3-oxide -> lanosterol  (cytosol)
   Genes: LSS
   Evidence: PMID 8593458, 5918048, 10484604, 11108725, 7639730, 7946524, 8993542
   KEGG R03199; MetaNetX MNXR101117, MNXR124219

9. MAR01477, EC 1.14.13.70
   H+ + lanosterol + NADPH + O2 -> 4,4-dimethyl-14alpha-hydroxymethyl-5alpha-cholesta-8,24-dien-3beta-ol + H2O + NADP+  (cytosol)
   Genes: CYP51A1 Closed in the default model.

10. MAR01478, EC 1.14.13.70
   4,4-dimethyl-14alpha-hydroxymethyl-5alpha-cholesta-8,24-dien-3beta-ol + H+ + NADPH + O2 -> 4,4-dimethyl-14alpha-formyl-5alpha-cholesta-8,24-dien-3beta-ol + 2 H2O + NADP+  (cytosol)
   Genes: CYP51A1 Closed in the default model.

11. MAR01479, EC 1.14.13.70
   4,4-dimethyl-14alpha-formyl-5alpha-cholesta-8,24-dien-3beta-ol + NADPH + O2 -> 4,4-dimethyl-5alpha-cholesta-8,14,24-trien-3beta-ol + formate + H2O + NADP+  (cytosol)
   Genes: CYP51A1
   Evidence: PMID 11111101
   KEGG R05640 Closed in the default model.

12. MAR01484, EC 1.3.1.70
   4,4-dimethyl-5alpha-cholesta-8,14,24-trien-3beta-ol + H+ + NADPH -> 14-demethyllanosterol + NADP+  (cytosol)
   Genes: LBR or TM7SF2
   Evidence: PMID 16784888, 11969204, 7946524
   KEGG R05639; MetaNetX MNXR109728, MNXR124241

13. MAR01490, EC 1.14.13.72
   14-demethyllanosterol + H+ + NADPH + O2 -> 4alpha-hydroxymethyl-4beta-methyl-5alpha-cholesta-8,24-dien-3beta-ol + H2O + NADP+  (cytosol)
   Genes: MSMO1 or FAXDC2
   KEGG R07509

14. MAR01493, EC 1.14.13.72
   4alpha-hydroxymethyl-4beta-methyl-5alpha-cholesta-8,24-dien-3beta-ol + H+ + NADPH + O2 -> 4alpha-formyl-4beta-methyl-5alpha-cholesta-8,24-dien-3beta-ol + 2 H2O + NADP+  (cytosol)
   Genes: MSMO1 or FAXDC2

15. MAR01494, EC 1.14.13.72
   4alpha-formyl-4beta-methyl-5alpha-cholesta-8,24-dien-3beta-ol + H+ + NADPH + O2 -> 4alpha-carboxy-4beta-methyl-5alpha-cholesta-8,24-dien-3beta-ol + H2O + NADP+  (cytosol)
   Genes: MSMO1 or FAXDC2

16. MAR01495, EC 1.1.1.170
   4alpha-carboxy-4beta-methyl-5alpha-cholesta-8,24-dien-3beta-ol + NADP+ -> 3-keto-4-methylzymosterol + CO2 + H+ + NADPH  (cytosol)
   Genes: NSDHL or MAGEA2B or MAGEA2
   Evidence: PMID 10369263, 11969204, 12837764, 14506130, 7946524
   KEGG R07494; MetaNetX MNXR111122

17. MAR01500, EC 1.1.1.270
   3-keto-4-methylzymosterol + 3 H+ + NADP+ <-> 4alpha-methylzymosterol + NADPH  (cytosol)
   Genes: HSD17B7
   Evidence: PMID 11969204, 10544267, 12732193, 12829805
   KEGG R07495; MetaNetX MNXR111123, MNXR124772

18. MAR01502, EC 1.14.13.72
   4alpha-methylzymosterol + H+ + NADPH + O2 -> 4alpha-hydroxymethyl-5alpha-cholesta-8,24-dien-3beta-ol + H2O + NADP+  (cytosol)
   Genes: MSMO1 or FAXDC2

19. MAR01503, EC 1.14.13.72
   4alpha-hydroxymethyl-5alpha-cholesta-8,24-dien-3beta-ol + H+ + NADPH + O2 -> 4alpha-formyl-5alpha-cholesta-8,24-dien-3beta-ol + 2 H2O + NADP+  (cytosol)
   Genes: MSMO1 or FAXDC2

20. MAR01504, EC 1.14.13.72
   4alpha-formyl-5alpha-cholesta-8,24-dien-3beta-ol + H+ + NADPH + O2 -> 4alpha-carboxy-5alpha-cholesta-8,24-dien-3beta-ol + H2O + NADP+  (cytosol)
   Genes: MSMO1 or FAXDC2

21. MAR01505, EC 1.1.1.170
   4alpha-carboxy-5alpha-cholesta-8,24-dien-3beta-ol + NADP+ -> 5alpha-cholesta-8,24-dien-3-one + CO2 + H+ + NADPH  (cytosol)
   Genes: NSDHL
   Evidence: PMID 14506130
   MetaNetX MNXR124242

22. MAR01509, EC 1.1.1.270
   5alpha-cholesta-8,24-dien-3-one + H+ + NADPH -> NADP+ + zymosterol  (cytosol)
   Genes: HSD17B7
   Evidence: PMID 11969204
   MetaNetX MNXR124771

23. MAR01512, EC 5.3.3.5
   zymosterol -> 5alpha-cholesta-7,24-dien-3beta-ol  (cytosol)
   Genes: EBP
   Evidence: PMID 10391218, 10391219, 12133002, 2422166, 7946524
   KEGG R04804; MetaNetX MNXR109128, MNXR96689

24. MAR01516, EC 1.14.21.6
   5alpha-cholesta-7,24-dien-3beta-ol + H+ + NADPH + O2 -> 7-dehydrodesmosterol + 2 H2O + NADP+  (cytosol)
   Genes: SC5D
   Evidence: PMID 12189593, 12812989, 11969204
   KEGG R04667; MetaNetX MNXR101244, MNXR109034

25. MAR01519, EC 1.3.1.21
   7-dehydrodesmosterol + H+ + NADPH -> desmosterol + NADP+  (cytosol)
   Genes: DHCR7
   Evidence: PMID 9465114, 15670717, 9465114, 11111101
   KEGG R03724; MetaNetX MNXR124776, MNXR97383

26. MAR01526, EC 1.3.1.72
   desmosterol + H+ + NADPH -> cholesterol + NADP+  (cytosol)
   Genes: DHCR24
   Evidence: PMID 11519011, 15670717, 7946524, 9465114
   KEGG R01457; MetaNetX MNXR107005, MNXR124245 Closed in the default model.

27. MAR01496, EC 1.1.1.170
   4alpha-carboxy-4beta-methyl-5alpha-cholesta-8,24-dien-3beta-ol + NAD+ -> 3-keto-4-methylzymosterol + CO2 + H+ + NADH  (cytosol)
   Genes: NSDHL
   Evidence: PMID 14506130, 10369263, 11969204, 12837764, 14506130, 7946524
   MetaNetX MNXR124238

Subsystem: Cholesterol biosynthesis 1 (Bloch pathway)